Organism: Homo sapiens
Category: Metabolic

## Description
A triglyceride (TG, triacylglycerol, TAG, or triacylglyceride) is an ester derived from glycerol and three fatty acids. Triglycerides are the main constituents of body fat in humans and other animals, as well as vegetable fat. They are also present in the blood to enable the bidirectional transference of adipose fat and blood glucose from the liver, and are a major component of human skin oils. (Wikipedia) De novo biosynthesis of triglycerides is also known as the phosphatidic acid pathway, and it is mainly associated with the liver and adipose tissue. All membrane-localized enzymes are coloured dark green in the image. First, dihydroxyacetone phosphate (or glycerone phosphate) from glycolysis is used by the cytosolic enzyme glycerol-3-phosphate dehydrogenase [NAD(+)] to synthesize sn-glycerol 3-phosphate. Second, the mitochondrial outer membrane enzyme glycerol-3-phosphate acyltransferase esterifies an acyl-group to the sn-1 position of sn-glycerol 3-phosphate to form 1-acyl-sn-glycerol 3-phosphate (lysophosphatidic acid or LPA). The next three steps are localized to the endoplasmic reticulum membrane. The enzyme 1-acyl-sn-glycerol-3-phosphate acyltransferase converts LPA into phosphatidic acid (1,2-diacyl-sn-glycerol 3-phosphate) by esterifying an acyl-group to the sn-2 position of the glycerol backbone. Next, magnesium-dependent phosphatidate phosphatase catalyzes the conversion of phosphatidic acid into diacylglycerol. Last, the enzyme diacylglycerol O-acyltransferase synthesizes triacylglycerol from diacylglycerol and a fatty acyl-CoA.

## Steps
1. NADH + Dihydroxyacetone phosphate + Hydrogen Ion => NAD + Glycerol 3-phosphate; catalyst: Glycerol-3-phosphate dehydrogenase [NAD(+)], cytoplasmic (GPD1)
2. Isodocosanoyl-CoA + Glycerol 3-phosphate => Coenzyme A + LPA(i-22:0/0:0); catalyst: Glycerol-3-phosphate acyltransferase 1, mitochondrial (GPAM)
3. Heptadecanoyl-CoA + LPA(i-22:0/0:0) => Coenzyme A + PA(i-22:0/17:0); catalyst: 1-acyl-sn-glycerol-3-phosphate acyltransferase alpha (AGPAT1)
4. Water + PA(i-22:0/17:0) => DG(i-22:0/17:0/0:0) + Phosphate; catalyst: Phosphatidate phosphatase LPIN1 (LPIN1)
5. DG(i-22:0/17:0/0:0) + Decanoyl-CoA => Coenzyme A + TG(i-22:0/17:0/10:0); catalyst: Diacylglycerol O-acyltransferase 1 (DGAT1)

## Linked pathways
Glycolysis via Dihydroxyacetone phosphate

## Proteins
Glycerol-3-phosphate acyltransferase 1, mitochondrial (GPAM, Q9HCL2); Glycerol-3-phosphate dehydrogenase [NAD(+)], cytoplasmic (GPD1, P21695); 1-acyl-sn-glycerol-3-phosphate acyltransferase alpha (AGPAT1, Q99943); Diacylglycerol O-acyltransferase 1 (DGAT1, O75907); Phosphatidate phosphatase LPIN1 (LPIN1, Q14693)

## Metabolites
Coenzyme A; DG(i-22:0/17:0/0:0); Decanoyl-CoA; Dihydroxyacetone phosphate; Glycerol 3-phosphate; Heptadecanoyl-CoA; Hydrogen Ion; Isodocosanoyl-CoA; LPA(i-22:0/0:0); NAD; NADH; PA(i-22:0/17:0); Phosphate; TG(i-22:0/17:0/10:0); Water

## References
PMID 18238778, PMID 21873652, PMID 16214399, PMID 8944226, PMID 24549054, PMID 7772607, PMID 14702039, PMID 17974005

Pathway: De Novo Triacylglycerol Biosynthesis TG(i-22:0/17:0/10:0) (SMP0041753, PW042657)